One subsystem of iPneu (maureencarey/paradigm), a genome-scale metabolic model of an organism or community that the file does not name: 3 reactions and 3 genes.
The model file names no subsystems; reactions are grouped by the subsystem or pathway that their identifiers have in BiGG, VMH, KEGG or MetaCyc, so a group may be only a fragment of its pathway.

1. ATP:D-fructose 6-phosphotransferase, EC 2.7.1.1, 2.7.1.4
   ATP + Beta-D-fructose -> ADP + Beta-D-Fructose 6-phosphate + H+  (cytoplasm)

2. UDPglucose:D-glucose-6-phosphate 1-alpha-D-glucosyltransferase, EC 2.4.1.15
   Alpha-D-glucose 6 phosphate + UDPglucose -> H+ + Alpha,alpha'-Trehalose 6-phosphate + UDP  (cytoplasm)
   Genes: M153_1750002982

3. Alpha,alpha-trehalase, EC 3.2.1.28
   H2O + Trehalose -> 2 D-Glucose  (extracellular)
   Genes: M153_4200004736 or M153_6880003052

Subsystem: Starch and sucrose metabolism